Heme synthesis in Streptococcus agalactiae GB00924
Subsystem of AGORA2 Streptococcus agalactiae GB00924, a genome-scale metabolic model of Streptococcus agalactiae GB00924, version 2.01. It holds 7 reactions and 1 gene.

1. Ferrochelatase, Cytosol
   Fe2+ + Protoporphyrin => 2 H+ + Protoheme  (cytosol)

2. glutamate-1-semialdehyde aminotransferase, EC 5.4.3.8
   L-Glutamate 1-semialdehyde <=> 5-Amino-4-oxopentanoate  (cytosol)

3. Porphobilinogen Synthase, EC 4.2.1.24
   2 5-Amino-4-oxopentanoate => 2 H2O + H+ + Porphobilinogen  (cytosol)

4. Hydroxymethylbilane Synthase, EC 2.5.1.61, 4.3.1.8
   H2O + 4 Porphobilinogen => Hydroxymethylbilane + 4 Ammonium  (cytosol)

5. Uroporphyrinogen-Iii Synthase, EC 4.2.1.75
   Hydroxymethylbilane => H2O + Uroporphyrinogen III  (cytosol)

6. Uroporphyrinogen Decarboxylase (Uroporphyrinogen Iii), EC 4.1.1.37
   4 H+ + Uroporphyrinogen III => 4 CO2 + Coproporphyrinogen III  (cytosol)

7. Coproporphyrinogen Oxidase (O2 Required), EC 1.3.3.3
   Coproporphyrinogen III + 2 H+ + O2 => 2 CO2 + 2 H2O + Protoporphyrinogen IX  (cytosol)
   Genes: SAG0361_RS115365